One subsystem of AGORA2 Streptococcus mitis SK569, a genome-scale metabolic model of Streptococcus mitis SK569, version 2.01: 84 reactions and 4 genes.

1. 3-oxoacyl-[acyl-carrier-protein] synthase (n-C10:0), EC 2.3.1.41
   H+ + Malonyl-[acyl-carrier protein] + Octanoyl-ACP (n-C8:0ACP) -> 3-Oxodecanoyl-[acyl-carrier protein] + acyl carrier protein + CO2  (cytosol)
   Genes: HMPREF9959_RS07400 and HMPREF9959_RS07425

2. 3-oxoacyl-[acyl-carrier-protein] reductase (n-C10:0), EC 1.1.1.100
   3-Oxodecanoyl-[acyl-carrier protein] + H+ + NADPH <-> (R)-3-Hydroxydecanoyl-[acyl-carrier protein] + NADP+  (cytosol)
   Genes: HMPREF9959_RS07405

3. 10-methyl-undecanoyl-ACPmalonyl-[acyl-carrier-protein] C-acyltransferase (decarboxylating), EC 2.3.1.41
   10-methyl-undecanoyl-ACP + H+ + Malonyl-[acyl-carrier protein] -> 12-methyl-3-oxo-tridecanoyl-ACP + acyl carrier protein + CO2  (cytosol)
   Genes: HMPREF9959_RS07425 and HMPREF9959_RS07400

4. 12-methyl-3-oxo-tridecanoyl-ACPNADP+ oxidoreductase, EC 1.1.1.100
   12-methyl-3-oxo-tridecanoyl-ACP + H+ + NADPH <-> 12-methyl-3-hydroxy-tridecanoyl-ACP + NADP+  (cytosol)
   Genes: HMPREF9959_RS07405

5. 3-oxoacyl-[acyl-carrier-protein] synthase (n-C12:0), EC 2.3.1.41
   Decanoyl-ACP (n-C10:0ACP) + H+ + Malonyl-[acyl-carrier protein] -> 3-Oxododecanoyl-[acyl-carrier protein] + acyl carrier protein + CO2  (cytosol)
   Genes: HMPREF9959_RS07425 and HMPREF9959_RS07400

6. 3-oxoacyl-[acyl-carrier-protein] reductase (n-C12:0), EC 1.1.1.100
   3-Oxododecanoyl-[acyl-carrier protein] + H+ + NADPH <-> (R)-3-Hydroxydodecanoyl-[acyl-carrier protein] + NADP+  (cytosol)
   Genes: HMPREF9959_RS07405

7. 12-methyl-tridecanoyl-ACPmalonyl-[acyl-carrier-protein] C-acyltransferase (decarboxylating), EC 2.3.1.41
   12-methyl-tridecanoyl-ACP + H+ + Malonyl-[acyl-carrier protein] -> 14-methyl-3-oxo-pentadecanoyl-ACP + acyl carrier protein + CO2  (cytosol)
   Genes: HMPREF9959_RS07400 and HMPREF9959_RS07425

8. 14-methyl-3-oxo-pentadecanoyl-ACPNADP+ oxidoreductase, EC 1.1.1.100
   14-methyl-3-oxo-pentadecanoyl-ACP + H+ + NADPH <-> 14-methyl-3-hydroxy-pentadecanoyl-ACP + NADP+  (cytosol)
   Genes: HMPREF9959_RS07405

9. 3-oxoacyl-[acyl-carrier-protein] synthase (n-C14:0), EC 2.3.1.41
   Dodecanoyl-ACP (n-C12:0ACP) + H+ + Malonyl-[acyl-carrier protein] -> 3-Oxotetradecanoyl-[acyl-carrier protein] + acyl carrier protein + CO2  (cytosol)
   Genes: HMPREF9959_RS07400 and HMPREF9959_RS07425

10. 3-oxoacyl-[acyl-carrier-protein] reductase (n-C14:0), EC 1.1.1.100
   3-Oxotetradecanoyl-[acyl-carrier protein] + H+ + NADPH <-> (R)-3-Hydroxytetradecanoyl-[acyl-carrier protein] + NADP+  (cytosol)
   Genes: HMPREF9959_RS07405

11. 3-oxoacyl-[acyl-carrier-protein] synthase (n-C16:0), EC 2.3.1.41
   H+ + Malonyl-[acyl-carrier protein] + Myristoyl-ACP (n-C14:0ACP) -> 3-Oxohexadecanoyl-[acyl-carrier protein] + acyl carrier protein + CO2  (cytosol)
   Genes: HMPREF9959_RS07400 and HMPREF9959_RS07425

12. 3-oxoacyl-[acyl-carrier-protein] reductase (n-C16:0), EC 1.1.1.100
   3-Oxohexadecanoyl-[acyl-carrier protein] + H+ + NADPH <-> R-3-hydroxypalmitoyl-[acyl-carrier protein] + NADP+  (cytosol)
   Genes: HMPREF9959_RS07405

13. 3-oxoacyl-[acyl-carrier-protein] synthase (n-C18:0), EC 2.3.1.41
   H+ + Malonyl-[acyl-carrier protein] + Palmitoyl-ACP (n-C16:0ACP) -> 3-Oxooctadecanoyl-[acyl-carrier protein] + acyl carrier protein + CO2  (cytosol)
   Genes: HMPREF9959_RS07425 and HMPREF9959_RS07400

14. 3-oxoacyl-[acyl-carrier-protein] reductase (n-C18:0), EC 1.1.1.100
   3-Oxooctadecanoyl-[acyl-carrier protein] + H+ + NADPH <-> (R)-3-Hydroxyoctadecanoyl-[acyl-carrier protein] + NADP+  (cytosol)
   Genes: HMPREF9959_RS07405

15. 2-methylpropionyl-ACPmalonyl-[acyl-carrier-protein] C-acyltransferase (decarboxylating), EC 2.3.1.41
   2-methylpropionyl-ACP,isobutyryl-ACP + H+ + Malonyl-[acyl-carrier protein] -> 4-methyl-3-oxo-pentanoyl-ACP + acyl carrier protein + CO2  (cytosol)
   Genes: HMPREF9959_RS07425 and HMPREF9959_RS07400

16. 4-methyl-3-oxo-pentanoyl-ACPNADP+ oxidoreductase, EC 1.1.1.100
   4-methyl-3-oxo-pentanoyl-ACP + H+ + NADPH <-> 4-methyl-3-hydroxy-pentanoyl-ACP + NADP+  (cytosol)
   Genes: HMPREF9959_RS07405

17. 3-methylbutanoyl-ACPmalonyl-[acyl-carrier-protein] C-acyltransferase (decarboxylating), EC 2.3.1.41
   3-methylbutanoyl-ACP,isovaleryl-ACP + H+ + Malonyl-[acyl-carrier protein] -> 5-methyl-3-oxo-hexanoyl-ACP + acyl carrier protein + CO2  (cytosol)
   Genes: HMPREF9959_RS07425 and HMPREF9959_RS07400

18. 5-methyl-3-oxo-hexanoyl-ACPNADP+ oxidoreductase, EC 1.1.1.100
   5-methyl-3-oxo-hexanoyl-ACP + H+ + NADPH <-> 5-methyl-3-hydroxy-hexanoyl-ACP + NADP+  (cytosol)
   Genes: HMPREF9959_RS07405

19. 5-methyl-3-hydroxy-hexanoyl-ACP hydro-lyase, EC 4.2.1.59
   5-methyl-3-hydroxy-hexanoyl-ACP -> 5-methyl-trans-hex-2-enoyl-ACP + H2O  (cytosol)

20. 5mthex2eACP[c][e]:nad[c]P+ oxidoreductase (A-specific), EC 1.3.1.10
   5-methyl-trans-hex-2-enoyl-ACP + H+ + NADPH -> 5-methyl-hexanoyl-ACP + NADP+  (cytosol)

21. 5-methyl-hexanoyl-ACPmalonyl-[acyl-carrier-protein] C-acyltransferase (decarboxylating), EC 2.3.1.41
   5-methyl-hexanoyl-ACP + H+ + Malonyl-[acyl-carrier protein] -> 7-methyl-3-oxo-octanoyl-ACP + acyl carrier protein + CO2  (cytosol)
   Genes: HMPREF9959_RS07400 and HMPREF9959_RS07425

22. 7-methyl-3-oxo-octanoyl-ACPNADP+ oxidoreductase, EC 1.1.1.100
   7-methyl-3-oxo-octanoyl-ACP + H+ + NADPH <-> 7-methyl-3-hydroxy-octanoyl-ACP + NADP+  (cytosol)
   Genes: HMPREF9959_RS07405

23. 7-methyl-3-hydroxy-octanoyl-ACP hydro-lyase, EC 4.2.1.59
   7-methyl-3-hydroxy-octanoyl-ACP -> 7-methyl-trans-oct-2-enoyl-ACP + H2O  (cytosol)

24. 7mtoct2eACP[c][e]:nad[c]P+ oxidoreductase (A-specific), EC 1.3.1.10
   7-methyl-trans-oct-2-enoyl-ACP + H+ + NADPH -> 7-methyl-octanoyl-ACP + NADP+  (cytosol)

25. 7-methyl-octanoyl-ACPmalonyl-[acyl-carrier-protein] C-acyltransferase (decarboxylating), EC 2.3.1.41
   7-methyl-octanoyl-ACP + H+ + Malonyl-[acyl-carrier protein] -> 9-methyl-3-oxo-decanoyl-ACP + acyl carrier protein + CO2  (cytosol)
   Genes: HMPREF9959_RS07425 and HMPREF9959_RS07400

26. 9-methyl-3-oxo-decanoyl-ACPNADP+ oxidoreductase, EC 1.1.1.100
   9-methyl-3-oxo-decanoyl-ACP + H+ + NADPH <-> 9-methyl-3-hydroxy-decanoyl-ACP + NADP+  (cytosol)
   Genes: HMPREF9959_RS07405

27. 9-methyl-3-hydroxy-decanoyl-ACP hydro-lyase, EC 4.2.1.59
   9-methyl-3-hydroxy-decanoyl-ACP -> 9-methyl-trans-dec-2-enoyl-ACP + H2O  (cytosol)

28. 9mtdec2eACP[c][e]:nad[c]P+ oxidoreductase (A-specific, EC 1.3.1.10
   9-methyl-trans-dec-2-enoyl-ACP + H+ + NADPH -> 9-methyl-decanoyl-ACP + NADP+  (cytosol)

29. 9-methyl-decanoyl-ACPmalonyl-[acyl-carrier-protein] C-acyltransferase (decarboxylating), EC 2.3.1.41
   9-methyl-decanoyl-ACP + H+ + Malonyl-[acyl-carrier protein] -> 11-methyl-3-oxo-dodecanoyl-ACP + acyl carrier protein + CO2  (cytosol)
   Genes: HMPREF9959_RS07425 and HMPREF9959_RS07400

30. 11-methyl-3-oxo-dodecanoyl-ACPNADP+ oxidoreductase, EC 1.1.1.100
   11-methyl-3-oxo-dodecanoyl-ACP + H+ + NADPH <-> 11-methyl-3-hydroxy-dodecanoyl-ACP + NADP+  (cytosol)
   Genes: HMPREF9959_RS07405

31. 11-methyl-3-hydroxy-dodecanoyl-ACP hydro-lyase, EC 4.2.1.59
   11-methyl-3-hydroxy-dodecanoyl-ACP -> 11-methyl-trans-dodec-2-enoyl-ACP + H2O  (cytosol)

32. 11mtddec2eACP[c][e]:nad[c]P+ oxidoreductase (A-specific), EC 1.3.1.10
   11-methyl-trans-dodec-2-enoyl-ACP + H+ + NADPH -> 11-methyl-dodecanoyl-ACP + NADP+  (cytosol)

33. 11-methyl-dodecanoyl-ACPmalonyl-[acyl-carrier-protein] C-acyltransferase (decarboxylating), EC 2.3.1.41
   11-methyl-dodecanoyl-ACP + H+ + Malonyl-[acyl-carrier protein] -> 13-methyl-3-oxo-tetra-decanoyl-ACP + acyl carrier protein + CO2  (cytosol)
   Genes: HMPREF9959_RS07425 and HMPREF9959_RS07400

34. 13-methyl-3-oxo-tetra-decanoyl-ACPNADP+ oxidoreductase, EC 1.1.1.100
   13-methyl-3-oxo-tetra-decanoyl-ACP + H+ + NADPH <-> 13-methyl-3-hydroxy-tetra-decanoyl-ACP + NADP+  (cytosol)
   Genes: HMPREF9959_RS07405

35. 13-methyl-3-hydroxy-tetra-decanoyl-ACP hydro-lyase, EC 4.2.1.59
   13-methyl-3-hydroxy-tetra-decanoyl-ACP -> 13-methyl-trans-tetra-dec-2-enoyl-ACP + H2O  (cytosol)

36. 13mtmrs2eACP[c][e]:nad[c]P+ oxidoreductase (A-specific), EC 1.3.1.10
   13-methyl-trans-tetra-dec-2-enoyl-ACP + H+ + NADPH -> 13-methyl-tetra-decanoyl-ACP + NADP+  (cytosol)

37. 13-methyl-tetra-decanoyl-ACPmalonyl-[acyl-carrier-protein] C-acyltransferase (decarboxylating), EC 2.3.1.41
   13-methyl-tetra-decanoyl-ACP + H+ + Malonyl-[acyl-carrier protein] -> 15-methyl-3-oxo-hexa-decanoyl-ACP + acyl carrier protein + CO2  (cytosol)
   Genes: HMPREF9959_RS07400 and HMPREF9959_RS07425

38. 15-methyl-3-oxo-hexa-decanoyl-ACPNADP+ oxidoreductase, EC 1.1.1.100
   15-methyl-3-oxo-hexa-decanoyl-ACP + H+ + NADPH <-> 15-methyl-3-hydroxy-hexa-decanoyl-ACP + NADP+  (cytosol)
   Genes: HMPREF9959_RS07405

39. 15-methyl-3-hydroxy-hexa-decanoyl-ACP hydro-lyase, EC 4.2.1.59
   15-methyl-3-hydroxy-hexa-decanoyl-ACP -> 15-methyl-trans-hexa-dec-2-enoyl-ACP + H2O  (cytosol)

40. 15mtpalm2eACP[c][e]:nad[c]P+ oxidoreductase (A-specific), EC 1.3.1.10
   15-methyl-trans-hexa-dec-2-enoyl-ACP + H+ + NADPH -> 15-methyl-hexa-decanoyl-ACP + NADP+  (cytosol)

41. 4-methyl-3-oxo-hexanoyl-ACPmalonyl-[acyl-carrier-protein] C-acyltransferase (decarboxylating), EC 2.3.1.41
   2-methylbutanoyl-ACP,2-methylbutyryl-ACP + H+ + Malonyl-[acyl-carrier protein] -> 4-methyl-3-oxo-hexanoyl-ACP + acyl carrier protein + CO2  (cytosol)
   Genes: HMPREF9959_RS07400 and HMPREF9959_RS07425

42. 4-methyl-3-oxo-hexanoyl-ACPNADP+ oxidoreductase, EC 1.1.1.100
   4-methyl-3-oxo-hexanoyl-ACP + H+ + NADPH <-> 4-methyl-3-hydroxy-hexanoyl-ACP + NADP+  (cytosol)
   Genes: HMPREF9959_RS07405

43. 4-methyl-3-hydroxy-hexanoyl-ACP hydro-lyase, EC 4.2.1.59
   4-methyl-3-hydroxy-hexanoyl-ACP -> 4-methyl-trans-hex-2-enoyl-ACP + H2O  (cytosol)

44. 4mthex2eACP[c][e]:nad[c]P+ oxidoreductase (A-specific), EC 1.3.1.10
   4-methyl-trans-hex-2-enoyl-ACP + H+ + NADPH -> 4-methyl-hexanoyl-ACP + NADP+  (cytosol)

45. 4-methyl-hexanoyl-ACPmalonyl-[acyl-carrier-protein] C-acyltransferase (decarboxylating), EC 2.3.1.41
   4-methyl-hexanoyl-ACP + H+ + Malonyl-[acyl-carrier protein] -> 6-methyl-3-oxo-octanoyl-ACP + acyl carrier protein + CO2  (cytosol)
   Genes: HMPREF9959_RS07425 and HMPREF9959_RS07400

46. 6-methyl-3-oxo-octanoyl-ACPNADP+ oxidoreductase, EC 1.1.1.100
   6-methyl-3-oxo-octanoyl-ACP + H+ + NADPH <-> 6-methyl-3-hydroxy-octanoyl-ACP + NADP+  (cytosol)
   Genes: HMPREF9959_RS07405

47. 6-methyl-3-hydroxy-octanoyl-ACP hydro-lyase, EC 4.2.1.59
   6-methyl-3-hydroxy-octanoyl-ACP -> 6-methyl-trans-oct-2-enoyl-ACP + H2O  (cytosol)

48. 6mtoct2eACP[c][e]:nad[c]P+ oxidoreductase (A-specific), EC 1.3.1.10
   6-methyl-trans-oct-2-enoyl-ACP + H+ + NADPH -> 6-methyl-octanoyl-ACP + NADP+  (cytosol)

49. 6-methyl-octanoyl-ACPmalonyl-[acyl-carrier-protein] C-acyltransferase (decarboxylating), EC 2.3.1.41
   6-methyl-octanoyl-ACP + H+ + Malonyl-[acyl-carrier protein] -> 8-methyl-3-oxo-decanoyl-ACP + acyl carrier protein + CO2  (cytosol)
   Genes: HMPREF9959_RS07400 and HMPREF9959_RS07425

50. 8-methyl-3-oxo-decanoyl-ACPNADP+ oxidoreductase, EC 1.1.1.100
   8-methyl-3-oxo-decanoyl-ACP + H+ + NADPH <-> 8-methyl-3-hydroxy-decanoyl-ACP + NADP+  (cytosol)
   Genes: HMPREF9959_RS07405

51. 8-methyl-3-hydroxy-decanoyl-ACP hydro-lyase, EC 4.2.1.59
   8-methyl-3-hydroxy-decanoyl-ACP -> 8-methyl-trans-dec-2-enoyl-ACP + H2O  (cytosol)

52. 8mtdec2eACP[c][e]:nad[c]P+ oxidoreductase (A-specific), EC 1.3.1.10
   8-methyl-trans-dec-2-enoyl-ACP + H+ + NADPH -> 8-methyl-decanoyl-ACP + NADP+  (cytosol)

53. 8-methyl-decanoyl-ACPmalonyl-[acyl-carrier-protein] C-acyltransferase (decarboxylating), EC 2.3.1.41
   8-methyl-decanoyl-ACP + H+ + Malonyl-[acyl-carrier protein] -> 10-methyl-3-oxo-dodecanoyl-ACP + acyl carrier protein + CO2  (cytosol)
   Genes: HMPREF9959_RS07400 and HMPREF9959_RS07425

54. 10-methyl-3-oxo-dodecanoyl-ACPNADP+ oxidoreductase, EC 1.1.1.100
   10-methyl-3-oxo-dodecanoyl-ACP + H+ + NADPH <-> 10-methyl-3-hydroxy-dodecanoyl-ACP + NADP+  (cytosol)
   Genes: HMPREF9959_RS07405

55. 10-methyl-3-hydroxy-dodecanoyl-ACP hydro-lyase, EC 4.2.1.59
   10-methyl-3-hydroxy-dodecanoyl-ACP -> 10-methyl-trans-dodec-2-enoyl-ACP + H2O  (cytosol)

56. 10mtddec2eACP[c][e]:nad[c]P+ oxidoreductase (A-specific), EC 1.3.1.10
   10-methyl-trans-dodec-2-enoyl-ACP + H+ + NADPH -> 10-methyl-dodecanoyl-ACP + NADP+  (cytosol)

57. 10-methyl-dodecanoyl-ACPmalonyl-[acyl-carrier-protein] C-acyltransferase (decarboxylating), EC 2.3.1.41
   10-methyl-dodecanoyl-ACP + H+ + Malonyl-[acyl-carrier protein] -> 12-methyl-3-oxo-tetra-decanoyl-ACP + acyl carrier protein + CO2  (cytosol)
   Genes: HMPREF9959_RS07425 and HMPREF9959_RS07400

58. 12-methyl-3-oxo-tetra-decanoyl-ACPNADP+ oxidoreductase, EC 1.1.1.100
   12-methyl-3-oxo-tetra-decanoyl-ACP + H+ + NADPH <-> 12-methyl-3-hydroxy-tetra-decanoyl-ACP + NADP+  (cytosol)
   Genes: HMPREF9959_RS07405

59. 12-methyl-3-hydroxy-tetra-decanoyl-ACP hydro-lyase, EC 4.2.1.59
   12-methyl-3-hydroxy-tetra-decanoyl-ACP -> 12-methyl-trans-tetra-dec-2-enoyl-ACP + H2O  (cytosol)

60. 12mtmrs2eACP[c][e]:nad[c]P+ oxidoreductase (A-specific), EC 1.3.1.10
   12-methyl-trans-tetra-dec-2-enoyl-ACP + H+ + NADPH -> 12-methyl-tetra-decanoyl-ACP + NADP+  (cytosol)

61. 12-methyl-tetra-decanoyl-ACPmalonyl-[acyl-carrier-protein] C-acyltransferase (decarboxylating), EC 2.3.1.41
   12-methyl-tetra-decanoyl-ACP + H+ + Malonyl-[acyl-carrier protein] -> 14-methyl-3-oxo-hexa-decanoyl-ACP + acyl carrier protein + CO2  (cytosol)
   Genes: HMPREF9959_RS07400 and HMPREF9959_RS07425

62. 14-methyl-3-oxo-hexa-decanoyl-ACPNADP+ oxidoreductase, EC 1.1.1.100
   14-methyl-3-oxo-hexa-decanoyl-ACP + H+ + NADPH <-> 14-methyl-3-hydroxy-hexa-decanoyl-ACP + NADP+  (cytosol)
   Genes: HMPREF9959_RS07405

63. 14-methyl-3-hydroxy-hexa-decanoyl-ACP hydro-lyase, EC 4.2.1.59
   14-methyl-3-hydroxy-hexa-decanoyl-ACP -> 14-methyl-trans-hexa-dec-2-enoyl-ACP + H2O  (cytosol)

64. 14mtpalm2eACP[c][e]:nad[c]P+ oxidoreductase (A-specific), EC 1.3.1.10
   14-methyl-trans-hexa-dec-2-enoyl-ACP + H+ + NADPH -> 14-methyl-hexa-decanoyl-ACP + NADP+  (cytosol)

65. 4-methyl-pentanoyl-ACPmalonyl-[acyl-carrier-protein] C-acyltransferase (decarboxylating), EC 2.3.1.41
   4-methyl-pentanoyl-ACP + H+ + Malonyl-[acyl-carrier protein] -> 6-methyl-3-oxo-heptanoyl-ACP + acyl carrier protein + CO2  (cytosol)
   Genes: HMPREF9959_RS07400 and HMPREF9959_RS07425

66. 6-methyl-3-oxo-heptanoyl-ACPNADP+ oxidoreductase, EC 1.1.1.100
   6-methyl-3-oxo-heptanoyl-ACP + H+ + NADPH <-> 6-methyl-3-hydroxy-heptanoyl-ACP + NADP+  (cytosol)
   Genes: HMPREF9959_RS07405

67. 3-oxoacyl-[acyl-carrier-protein] synthase (n-C6:0), EC 2.3.1.41
   Butyryl-ACP (n-C4:0ACP) + H+ + Malonyl-[acyl-carrier protein] -> 3-Oxohexanoyl-[acyl-carrier protein] + acyl carrier protein + CO2  (cytosol)
   Genes: HMPREF9959_RS07400 and HMPREF9959_RS07425

68. 3-oxoacyl-[acyl-carrier-protein] reductase (n-C6:0), EC 1.1.1.100
   3-Oxohexanoyl-[acyl-carrier protein] + H+ + NADPH <-> (R)-3-Hydroxyhexanoyl-[acyl-carrier protein] + NADP+  (cytosol)
   Genes: HMPREF9959_RS07405

69. 6-methyl-heptanoyl-ACPmalonyl-[acyl-carrier-protein] C-acyltransferase (decarboxylating), EC 2.3.1.41
   6-methyl-heptanoyl-ACP + H+ + Malonyl-[acyl-carrier protein] -> 8-methyl-3-oxo-nonanoyl-ACP + acyl carrier protein + CO2  (cytosol)
   Genes: HMPREF9959_RS07425 and HMPREF9959_RS07400

70. 8-methyl-3-oxo-nonanoyl-ACPNADP+ oxidoreductase, EC 1.1.1.100
   8-methyl-3-oxo-nonanoyl-ACP + H+ + NADPH <-> 8-methyl-3-hydroxy-nonanoyl-ACP + NADP+  (cytosol)
   Genes: HMPREF9959_RS07405

71. 3-oxoacyl-[acyl-carrier-protein] synthase (n-C8:0), EC 2.3.1.41
   H+ + Hexanoyl-ACP (n-C6:0ACP) + Malonyl-[acyl-carrier protein] -> 3-Oxooctanoyl-[acyl-carrier protein] + acyl carrier protein + CO2  (cytosol)
   Genes: HMPREF9959_RS07400 and HMPREF9959_RS07425

72. 3-oxoacyl-[acyl-carrier-protein] reductase (n-C8:0), EC 1.1.1.100
   3-Oxooctanoyl-[acyl-carrier protein] + H+ + NADPH <-> (R)-3-Hydroxyoctanoyl-[acyl-carrier protein] + NADP+  (cytosol)
   Genes: HMPREF9959_RS07405

73. 8-methyl-nonanoyl-ACPmalonyl-[acyl-carrier-protein] C-acyltransferase (decarboxylating), EC 2.3.1.41
   8-methyl-nonanoyl-ACP + H+ + Malonyl-[acyl-carrier protein] -> 10-methyl-3-oxo-undecanoyl-ACP + acyl carrier protein + CO2  (cytosol)
   Genes: HMPREF9959_RS07400 and HMPREF9959_RS07425

74. 10-methyl-3-oxo-undecanoyl-ACPNADP+ oxidoreductase, EC 1.1.1.100
   10-methyl-3-oxo-undecanoyl-ACP + H+ + NADPH <-> 10-methyl-3-hydroxy-undecanoyl-ACP + NADP+  (cytosol)
   Genes: HMPREF9959_RS07405

75. 3-hydroxyacyl-CoA dehydratase (3-hydroxybutanoyl-CoA), EC 4.2.1.17
   (S)-3-hydroxybutanoyl-CoA(4-) <-> crotonoyl-CoA(4-) + H2O  (cytosol)
   Genes: WP_000400076.1

76. 3-hydroxyacyl-CoA dehydratase (3-hydroxyisobutyryl-CoA), EC 4.2.1.17
   2-Methylprop-2-enoyl-CoA + H2O -> (S)-3-Hydroxyisobutyryl-CoA  (cytosol)
   Genes: WP_000400076.1

77. 3-hydroxyacyl-CoA dehydratase (3-hydroxyoctanoyl-CoA), EC 4.2.1.17
   (S)-3-Hydroxyoctanoyl-CoA <-> H2O + trans-Oct-2-enoyl-CoA  (cytosol)
   Genes: WP_000400076.1

78. 3-hydroxyacyl-CoA dehydratase (3-hydroxydecanoyl-CoA), EC 4.2.1.17
   (S)-3-Hydroxydecanoyl-CoA <-> trans-Dec-2-enoyl-CoA + H2O  (cytosol)
   Genes: WP_000400076.1

79. 3-hydroxyacyl-CoA dehydratase (3-hydroxydodecanoyl-CoA), EC 4.2.1.17
   (S)-3-Hydroxydodecanoyl-CoA <-> trans-Dodec-2-enoyl-CoA + H2O  (cytosol)
   Genes: WP_000400076.1

80. 3-hydroxyacyl-CoA dehydratase (3-hydroxytetradecanoyl-CoA), EC 4.2.1.17
   (S)-3-Hydroxytetradecanoyl-CoA <-> H2O + trans-Tetradec-2-enoyl-CoA  (cytosol)
   Genes: WP_000400076.1

81. 3-hydroxyacyl-CoA dehydratase (3-hydroxyhexadecanoyl-CoA), EC 4.2.1.17
   (S)-3-Hydroxyhexadecanoyl-CoA <-> H2O + trans-Hexadec-2-enoyl-CoA  (cytosol)
   Genes: WP_000400076.1

82. 2-Methylprop-2-enoyl-CoA (2-Methylbut-2-enoyl-CoA), EC 4.2.1.17
   2-methylcrotonoyl-CoA(4-) + H2O <-> (2S,3S)-3-hydroxy-2-methylbutanoyl-CoA(4-)  (cytosol)
   Genes: WP_000400076.1

83. beta-ketoacyl-ACP synthase, EC 2.3.1.41
   Acetyl-ACP + H+ + Malonyl-[acyl-carrier protein] -> acyl carrier protein + Acetoacetyl-ACP + CO2  (cytosol)
   Genes: HMPREF9959_RS07400 and HMPREF9959_RS07425

84. 3-oxoacyl-[acyl-carrier-protein] reductase (n-C4:0), EC 1.1.1.100
   Acetoacetyl-ACP + H+ + NADPH <-> (3R)-3-Hydroxyacyl-[acyl-carrier protein] + NADP+  (cytosol)
   Genes: HMPREF9959_RS07405

Subsystem: Fatty acid synthesis